Organism: Bos taurus
Category: Metabolite Pathway / Metabolic
Propagated by homology from SMP0039589

## Description
A triglyceride (TG, triacylglycerol, TAG, or triacylglyceride) is an ester derived from glycerol and three fatty acids. Triglycerides are the main constituents of body fat in humans and other animals, as well as vegetable fat. They are also present in the blood to enable the bidirectional transference of adipose fat and blood glucose from the liver, and are a major component of human skin oils. (Wikipedia) De novo biosynthesis of triglycerides is also known as the phosphatidic acid pathway, and it is mainly associated with the liver and adipose tissue. All membrane-localized enzymes are coloured dark green in the image. First, dihydroxyacetone phosphate (or glycerone phosphate) from glycolysis is used by the cytosolic enzyme glycerol-3-phosphate dehydrogenase [NAD(+)] to synthesize sn-glycerol 3-phosphate. Second, the mitochondrial outer membrane enzyme glycerol-3-phosphate acyltransferase esterifies an acyl-group to the sn-1 position of sn-glycerol 3-phosphate to form 1-acyl-sn-glycerol 3-phosphate (lysophosphatidic acid or LPA). The next three steps are localized to the endoplasmic reticulum membrane. The enzyme 1-acyl-sn-glycerol-3-phosphate acyltransferase converts LPA into phosphatidic acid (1,2-diacyl-sn-glycerol 3-phosphate) by esterifying an acyl-group to the sn-2 position of the glycerol backbone. Next, magnesium-dependent phosphatidate phosphatase catalyzes the conversion of phosphatidic acid into diacylglycerol. Last, the enzyme diacylglycerol O-acyltransferase synthesizes triacylglycerol from diacylglycerol and a fatty acyl-CoA.

## Metabolites
Anteisopentacosanoyl-CoA; Coenzyme A; DG(a-25:0/i-24:0/0:0); Dihydroxyacetone phosphate; Glycerol 3-phosphate; Hydrogen Ion; Isotetracosanoyl-CoA; LysoPA(a-25:0/0:0); NAD; NADH; Octanoyl-CoA; PA(a-25:0/i-24:0); Phosphate; TG(a-25:0/i-24:0/8:0); Water

## References
PMID 16305752, PMID 16276094, PMID 11860120, PMID 19393038, PMID 11827942, PMID 12077321

Pathway: De Novo Triacylglycerol Biosynthesis TG(a-25:0/i-24:0/8:0) (SMP0163593)